Cardiolipin Biosynthesis CL(16:0/18:1(9Z)/18:1(9Z)/22:1(13Z)) (SMP0098468, PW099491)

Organism: Drosophila melanogaster
Category: Metabolite Pathway / Metabolic

Summary:
Cardiolipin (CL) is an important component of the inner mitochondrial membrane where it constitutes about 20% of the total lipid composition. It is essential for the optimal function of numerous enzymes that are involved in mitochondrial energy metabolism (Wikipedia). Cardiolipin biosynthesis occurs mainly in the mitochondria, but there also exists an alternative synthesis route for CDP-diacylglycerol that takes place in the endoplasmic reticulum. This second route may supplement this pathway. All membrane-localized enzymes are coloured dark green in the image. First, dihydroxyacetone phosphate (or glycerone phosphate) from glycolysis is used by the cytosolic enzyme glycerol-3-phosphate dehydrogenase [NAD(+)] to synthesize sn-glycerol 3-phosphate. Second, the mitochondrial outer membrane enzyme glycerol-3-phosphate acyltransferase esterifies an acyl-group to the sn-1 position of sn-glycerol 3-phosphate to form 1-acyl-sn-glycerol 3-phosphate (lysophosphatidic acid or LPA). Third, the enzyme 1-acyl-sn-glycerol-3-phosphate acyltransferase converts LPA into phosphatidic acid (PA or 1,2-diacyl-sn-glycerol 3-phosphate) by esterifying an acyl-group to the sn-2 position of the glycerol backbone. PA is then transferred to the inner mitochondrial membrane to continue cardiolipin synthesis. Fourth, magnesium-dependent phosphatidate cytidylyltransferase catalyzes the conversion of PA into CDP-diacylglycerol. Fifth, CDP-diacylglycerol--glycerol-3-phosphate 3-phosphatidyltransferase synthesizes phosphatidylglycerophosphate (PGP). Sixth, phosphatidylglycerophosphatase and protein-tyrosine phosphatase dephosphorylates PGP to form phosphatidylglycerol (PG). Last, cardiolipin synthase catalyzes the synthesis of cardiolipin by transferring a phosphatidyl group from a second CDP-diacylglycerol to PG. It requires a divalent metal cation cofactor.

Steps:
1. NADH + Dihydroxyacetone phosphate + Hydrogen Ion => NAD + Glycerol 3-phosphate; catalysed by Glycerol-3-phosphate dehydrogenase [NAD(+)], cytoplasmic (Gpdh)
2. Palmityl-CoA + Glycerol 3-phosphate => Coenzyme A + LPA(16:0/0:0); catalysed by BcDNA.GH07066 (mino)
3. Oleoyl-CoA + LPA(16:0/0:0) => Coenzyme A + PA(16:0/18:1(9Z)); catalysed by 1-acyl-sn-glycerol-3-phosphate acyltransferase (Agpat1)
4. Transport: PA(16:0/18:1(9Z)) [Mitochondrial Outer Membrane] => PA(16:0/18:1(9Z)) [Mitochondrial Inner Membrane]
5. PA(16:0/18:1(9Z)) + Cytidine triphosphate => CDP-DG(16:0/18:1(9Z)) + Pyrophosphate; catalysed by Phosphatidate cytidylyltransferase (CdsA-RA); EC 2.7.7.41
6. CDP-DG(16:0/18:1(9Z)) + Glycerol 3-phosphate => Cytidine monophosphate + PGP(16:0/18:1(9Z)); catalysed by CDP-diacylglycerol--glycerol-3-phosphate 3-phosphatidyltransferase (PL D); EC 2.7.8.5
7. Water + PGP(16:0/18:1(9Z)) => PG(16:0/18:1(9Z)) + Phosphate; catalysed by Phosphatidylglycerophosphatase and protein-tyrosine phosphatase 1 (PTPMT1)
8. CDP-DG(18:1(9Z)/22:1(13Z)) + PG(16:0/18:1(9Z)) => Cytidine monophosphate + CL(16:0/18:1(9Z)/18:1(9Z)/22:1(13Z)); catalysed by Probable cardiolipin synthase (CMP-forming) (CLS)

Linked pathways:
Glycolysis via Dihydroxyacetone phosphate

Proteins:
Phosphatidate cytidylyltransferase (CdsA-RA, B6IDT4); BcDNA.GH07066 (mino, Q9Y137); 1-acyl-sn-glycerol-3-phosphate acyltransferase (Agpat1, Q9VYJ4); Glycerol-3-phosphate dehydrogenase [NAD(+)], cytoplasmic (Gpdh, Q9VML0); CDP-diacylglycerol--glycerol-3-phosphate 3-phosphatidyltransferase (PL D, Q9VE36); Phosphatidylglycerophosphatase and protein-tyrosine phosphatase 1 (PTPMT1, Q9VCI6); Probable cardiolipin synthase (CMP-forming) (CLS, Q9VBN4)

Metabolites:
CDP-DG(16:0/18:1(9Z)); CDP-DG(18:1(9Z)/22:1(13Z)); CL(16:0/18:1(9Z)/18:1(9Z)/22:1(13Z)); Coenzyme A; Cytidine monophosphate; Cytidine triphosphate; Dihydroxyacetone phosphate; Glycerol 3-phosphate; Hydrogen Ion; LPA(16:0/0:0); NAD; NADH; Oleoyl-CoA; PA(16:0/18:1(9Z)); PG(16:0/18:1(9Z)); PGP(16:0/18:1(9Z)); Palmityl-CoA; Phosphate; Pyrophosphate; Water

References:
PMID 21676256, PMID 22409430, PMID 21985965, PMID 10731132, PMID 12537568, PMID 12537572